Organism: Drosophila melanogaster
Category: Metabolic

## Description
A triglyceride (TG, triacylglycerol, TAG, or triacylglyceride) is an ester derived from glycerol and three fatty acids. Triglycerides are the main constituents of body fat in humans and other animals, as well as vegetable fat (Wikipedia). De novo biosynthesis of triglycerides is also known as the phosphatidic acid pathway. All membrane-localized enzymes are coloured dark green in the image. First, dihydroxyacetone phosphate (or glycerone phosphate) from glycolysis is used by the cytoplasmic enzyme glycerol-3-phosphate dehydrogenase [NAD(+)] to synthesize sn-glycerol 3-phosphate. Second, the mitochondrial outer membrane enzyme glycerol-3-phosphate acyltransferase esterifies an acyl-group to the sn-1 position of sn-glycerol 3-phosphate to form 1-acyl-sn-glycerol 3-phosphate (lysophosphatidic acid or LPA). The next three steps are localized to the endoplasmic reticulum membrane. The enzyme 1-acyl-sn-glycerol-3-phosphate acyltransferase converts LPA into phosphatidic acid (1,2-diacyl-sn-glycerol 3-phosphate) by esterifying an acyl-group to the sn-2 position of the glycerol backbone. Next, phosphatidate phosphatase catalyzes the conversion of phosphatidic acid into diacylglycerol. Last, the enzyme diacylglycerol O-acyltransferase synthesizes triacylglycerol from diacylglycerol and a fatty acyl-CoA.

## Proteins
Putative phosphatidate phosphatase (wun, Q9V576); BcDNA.GH07066 (mino, Q9Y137); O-acyltransferase (CG8112, Q8MYW9); 1-acyl-sn-glycerol-3-phosphate acyltransferase (Agpat1, Q9VYJ4); Glycerol-3-phosphate dehydrogenase [NAD(+)], cytoplasmic (Gpdh, Q9VML0)

## Metabolites
Coenzyme A; DG(16:0/18:1(11Z)/0:0); Dihydroxyacetone phosphate; Glycerol 3-phosphate; Hydrogen Ion; LPA(16:0/0:0); NAD; NADH; PA(16:0/18:1(11Z)); Palmityl-CoA; Phosphate; Stearidonoyl-CoA; TG(16:0/18:1(11Z)/18:4(6Z,9Z,12Z,15Z)); Water; cis-Vaccenoyl-CoA

## Reactions
1. NADH + Dihydroxyacetone phosphate + Hydrogen Ion => NAD + Glycerol 3-phosphate; catalyst: Glycerol-3-phosphate dehydrogenase [NAD(+)], cytoplasmic (Gpdh)
2. Palmityl-CoA + Glycerol 3-phosphate => Coenzyme A + LPA(16:0/0:0); catalyst: BcDNA.GH07066 (mino)
3. Transport: LPA(16:0/0:0) [Mitochondrial Outer Membrane] => LPA(16:0/0:0) [Endoplasmic Reticulum Membrane]
4. LPA(16:0/0:0) + cis-Vaccenoyl-CoA => Coenzyme A + PA(16:0/18:1(11Z)); catalyst: 1-acyl-sn-glycerol-3-phosphate acyltransferase (Agpat1)
5. Water + PA(16:0/18:1(11Z)) => DG(16:0/18:1(11Z)/0:0) + Phosphate; catalyst: Phosphatidate phosphatase (wun)
6. DG(16:0/18:1(11Z)/0:0) + Stearidonoyl-CoA => Coenzyme A + TG(16:0/18:1(11Z)/18:4(6Z,9Z,12Z,15Z)); catalyst: O-acyltransferase (CG8112)

## Linked pathways
Glycolysis via Dihydroxyacetone phosphate

Pathway: De Novo Triacylglycerol Biosynthesis TG(16:0/18:1(11Z)/18:4(6Z,9Z,12Z,15Z)) (SMP0095978, PW097001)